One subsystem of AGORA2 Escherichia coli Nissle 1917, a genome-scale metabolic model of Escherichia coli Nissle 1917, version 2.01: 86 reactions and 76 genes.

- 2,3-cyclic UMP(1-) + H2O => 3-UMP(2-) + H+ in the cytosol. 2,3-Cyclic UMP 3-nucleotidohydrolase (EC 3.1.4.16), encoded by ECOLIN_RS24475.
- 2,3-Cyclic CMP + H2O => 3-cmp + H+ in the cytosol. 2,3-Cyclic CMP 3-nucleotidohydrolase (EC 3.1.4.16), encoded by ECOLIN_RS24475.
- 2,3-Cyclic AMP + H2O => 3-AMP(2-) + H+ in the cytosol. 2,3-Cyclic AMP 3-nucleotidohydrolase (EC 3.1.4.16), encoded by ECOLIN_RS24475.
- 2,3-Cyclic GMP + H2O => 3-GMP + H+ in the cytosol. 2,3-Cyclic GMP 3-nucleotidohydrolase (EC 3.1.4.16), encoded by ECOLIN_RS24475.
- AMP + ATP <=> 2 ADP in the cytosol. Adenylate Kinase (EC 2.7.4.3), encoded by 316435.3.3293_17.peg.
- AMP + GTP <=> ADP + GDP in the cytosol. Adentylate Kinase (GTP) (EC 2.7.4.10, 2.7.4.4), encoded by 316435.3.3293_17.peg.
- ATP => 3,5-cyclic AMP(1-) + Diphosphate in the cytosol. Adenylate Cyclase (EC 4.6.1.1), encoded by (WP_000281692.1 or ECOLIN_RS17625 or ECOLIN_RS21840) or (ECOLIN_RS21840 or ECOLIN_RS17625 or WP_000281692.1).
- 3,5-cyclic AMP(1-) + H2O => AMP + H+ in the cytosol. 3, 5-Cyclic-Nucleotide Phosphodiesterase (EC 3.1.4.17, 3.1.4.53), encoded by ECOLIN_RS17500.
- ADPribose + H2O => AMP + 2 H+ + alpha-D-Ribose 5-phosphate in the cytosol. ADPribose Diphosphatase (EC 3.6.1.13), encoded by WP_000917117.1 or ECOLIN_RS17510.
- AMP + H2O => Adenine + alpha-D-Ribose 5-phosphate in the cytosol. AMP nucleosidase (EC 3.2.2.4), encoded by ECOLIN_RS11455 or WP_001060232.1.
- Adenine + H2O + H+ => Hypoxanthine + Ammonium in the cytosol. adenine deaminase (EC 3.5.4.2), encoded by ECOLIN_RS21140 or WP_001065677.1.
- H2O + Hypoxanthine + NAD+ => H+ + NADH + Xanthine in the cytosol. hypoxanthine dehydrogenase (EC 1.17.1.4), encoded by ECOLIN_RS15980 or ECOLIN_RS15985 or ECOLIN_RS15990.
- phosphate + xanthosine <=> alpha-D-Ribose 1-phosphate + Xanthine in the cytosol. Purine-Nucleoside Phosphorylase (Xanthosine) (EC 2.4.2.-, 2.4.2.1), encoded by ECOLIN_RS25165 or ECOLIN_RS13830 or (WP_000283878.1 or WP_000224879.1).
- Adenosine + phosphate <=> Adenine + alpha-D-Ribose 1-phosphate in the cytosol. Purine-Nucleoside Phosphorylase (Adenosine) (EC 2.4.2.1), encoded by ECOLIN_RS25165 or ECOLIN_RS13830 or (WP_000283878.1 or WP_000224879.1).
- P(1),P(4)-bis(5-adenosyl) tetraphosphate(4-) + H2O => 2 ADP + 2 H+ in the cytosol. Ap4A hydrolase (EC 3.6.1.41), encoded by ECOLIN_RS00275.
- H2O + adenosine 3,5-bismonophosphate(4-) => AMP + phosphate in the cytosol. 3, 5-Bisphosphate Nucleotidase (EC 3.1.3.7, 3.1.3.97), encoded by ECOLIN_RS24480.
- 3,5-Cyclic nucleotide + H2O <=> Nucleoside 5-phosphate in the cytosol. 3,5-Cyclic-nucleotide 5-nucleotidohydrolase, encoded by ECOLIN_RS17500.
- ATP + Cytidine => ADP + CMP + H+ in the cytosol. ATPcytidine 5-Phosphotransferase (EC 2.7.1.213, 2.7.1.48), encoded by ECOLIN_RS12160 or WP_001295424.1 or (ECOLIN_RS15625 or WP_000808349.1).
- Cytidine + GTP => CMP + GDP + H+ in the cytosol. cytidine kinase (GTP) (EC 2.7.1.213, 2.7.1.48), encoded by ECOLIN_RS12160 or WP_001295424.1 or (ECOLIN_RS15625 or WP_000808349.1).
- ATP + CMP <=> ADP + CDP in the cytosol. Cytidylate Kinase (CMP) (EC 2.7.4.14, 2.7.4.25), encoded by ECOLIN_RS04820 or WP_000125016.1.
- AMP + CTP <=> ADP + CDP in the cytosol. adenylate kinase (CTP), encoded by 316435.3.3293_17.peg.
- ATP + CDP <=> ADP + CTP in the cytosol. Nucleoside-Diphosphate Kinase (ATP:CDP) (EC 2.7.4.6), encoded by ECOLIN_RS14305 or WP_000963841.1.
- CTP + H2O + H+ => Ammonium + UTP in the cytosol. dCTP deaminase (EC 3.5.4.13), encoded by WP_001234777.1 or ECOLIN_RS12155.
- ATP + Ammonium + UTP => ADP + CTP + 2 H+ + phosphate in the cytosol. CTP Synthase (NH3) (EC 6.3.4.2), encoded by ECOLIN_RS15505 or (ECOLIN_RS18275 or WP_000207680.1).
- CTP + Reduced thioredoxin => dCTP + H2O + Oxidized thioredoxin in the cytosol. ribonucleoside-triphosphate reductase (CTP) (EC 1.17.4.2), encoded by ECOLIN_RS24585.
- AMP + dCTP <=> ADP + dCDP in the cytosol. adenylate kinase (dCTP), encoded by 316435.3.3293_17.peg.
- ATP + dCMP <=> ADP + dCDP in the cytosol. Cytidylate Kinase (dCMP) (EC 2.7.4.13, 2.7.4.14, 2.7.4.25), encoded by WP_000125016.1 or ECOLIN_RS04820.
- ATP + dCDP <=> ADP + dCTP in the cytosol. Nucleoside-Diphosphate Kinase (ATP:dCDP) (EC 2.7.4.6), encoded by ECOLIN_RS14305 or WP_000963841.1.
- dCTP + H2O + H+ => dUTP + Ammonium in the cytosol. dCTP deaminase (EC 3.5.4.13), encoded by WP_001234777.1 or ECOLIN_RS12155.
- AMP + dUTP <=> ADP + dUDP in the cytosol. adenylate kinase (dUTP), encoded by 316435.3.3293_17.peg.
- ATP + dUDP <=> ADP + dUTP in the cytosol. Nucleoside-Diphosphate Kinase (ATP:dUDP) (EC 2.7.4.6), encoded by ECOLIN_RS14305 or WP_000963841.1.
- ATP + dUMP <=> ADP + dUDP in the cytosol. ATP:dUMP Phosphotransferase (EC 3.2.1.18), encoded by ECOLIN_RS20780 or ECOLIN_RS23710 or WP_001295237.1.
- Cytidine + UTP => CMP + H+ + UDP in the cytosol. UTPcytidine 5-phosphotransferase (EC 2.7.1.48), encoded by ECOLIN_RS12160 or WP_001295424.1 or (ECOLIN_RS15625 or WP_000808349.1).
- ATP + UDP <=> ADP + UTP in the cytosol. Nucleoside-Diphosphate Kinase (ATP:UDP) (EC 2.7.4.6), encoded by 316435.3.4781_16.peg.
- Reduced thioredoxin + UTP => dUTP + H2O + Oxidized thioredoxin in the cytosol. ribonucleoside-triphosphate reductase (UTP) (EC 1.17.4.2), encoded by ECOLIN_RS24585.
- AMP + UTP <=> ADP + UDP in the cytosol. Uridine triphosphate:AMP phosphotransferase (EC 2.7.4.10), encoded by 316435.3.3293_17.peg.
- CDP + Reduced thioredoxin => dCDP + H2O + Oxidized thioredoxin in the cytosol. Ribonucleoside-Diphosphate Reductase (CDP) (EC 1.17.4.1), encoded by ECOLIN_RS13040 or (ECOLIN_RS14920 and ECOLIN_RS14915 and ECOLIN_RS14925) or ECOLIN_RS13035.
- ATP + dGMP <=> ADP + dGDP in the cytosol. Deoxyguanylate Kinase (dGMP:ATP) (EC 2.7.4.12, 2.7.4.13, 2.7.4.8), encoded by (ECOLIN_RS23710 or ECOLIN_RS20780 or WP_001295237.1) or (WP_001295237.1 or ECOLIN_RS20780 or ECOLIN_RS23710).
- AMP + dGTP <=> ADP + dGDP in the cytosol. adenylate kinase (dGTP), encoded by 316435.3.3293_17.peg.
- ATP + dGDP <=> ADP + dGTP in the cytosol. Nucleoside-Diphosphate Kinase (ATP:dGDP) (EC 2.7.4.6), encoded by ECOLIN_RS14305 or WP_000963841.1.
- dGTP + H2O => Deoxyguanosine + triphosphate(5-) in the cytosol. Nucleoside triphosphate tripolyhydrolase (EC 3.1.5.1), encoded by WP_000057086.1.
- AMP + triphosphate(5-) <=> ADP + Diphosphate in the cytosol. adenylate kinase (Inorganic triphosphate) (EC 2.7.4.3), encoded by WP_001313630.1 or ECOLIN_RS02815.
- ATP + Deoxyuridine => ADP + dUMP + H+ in the cytosol. Deoxyuridine Kinase (ATP:Deoxyuridine) (EC 2.7.1.145, 2.7.1.21), encoded by (WP_000068076.1 or ECOLIN_RS07490) or WP_001173653.1.
- dUMP + 5,10-Methylenetetrahydrofolate => 7,8-Dihydrofolate + dTMP in the cytosol. Thymidylate Synthase (EC 2.1.1.45), encoded by 316435.3.1564_20.peg.
- ATP + dTMP => ADP + dTDP in the cytosol. DTMP Kinase (EC 2.7.4.12, 2.7.4.13, 2.7.4.9), encoded by WP_001257013.1 or ECOLIN_RS06340.
- AMP + dTTP <=> ADP + dTDP in the cytosol. adenylate kinase (dTTP), encoded by 316435.3.3293_17.peg.
- ATP + dTDP <=> ADP + dTTP in the cytosol. Nucleoside-Diphosphate Kinase (ATP:dTDP) (EC 2.7.4.6), encoded by ECOLIN_RS14305 or WP_000963841.1.
- Deoxyuridine + phosphate <=> 2-Deoxy-D-ribose 1-phosphate + uracil in the cytosol. Deoxyuridine Phosphorylase (EC 2.4.2.1, 2.4.2.2, 2.4.2.3, 2.4.2.4), encoded by ECOLIN_RS25165 or (WP_000283878.1 or WP_000224879.1).
- Guanosine 3-diphosphate 5-triphosphate + H2O => H+ + phosphate + Guanosine 3,5-bis(diphosphate) in the cytosol. guanosine-5-triphosphate,3-diphosphate diphosphatase (EC 3.6.1.40), encoded by WP_000535977.1 or ECOLIN_RS21695.
- H2O + Guanosine 3,5-bis(diphosphate) => GDP + Diphosphate in the cytosol. guanosine-3,5-bis(diphosphate) 3-diphosphatase (EC 3.1.7.2), encoded by ECOLIN_RS15515 or ECOLIN_RS20790.
- H2O + Inosine => Hypoxanthine + D-ribose in the cytosol. Inosine hydrolase (EC 3.2.2.8), encoded by ECOLIN_RS12650 or ECOLIN_RS00150.
- ATP + GDP <=> ADP + GTP in the cytosol. Nucleoside-Diphosphate Kinase (ATP:GDP) (EC 2.7.4.6), encoded by ECOLIN_RS14305 or WP_000963841.1.
- ATP + dIDP <=> ADP + dITP(4-) in the cytosol. Nucleoside-Diphosphate Kinase (ATP:DIDP) (EC 2.7.4.6), encoded by WP_000963841.1.
- ATP + Nucleoside phosphate <=> ADP + Nucleoside diphosphate in the cytosol. ATP:nucleoside-phosphate phosphotransferase, encoded by ECOLIN_RS20780 or ECOLIN_RS23710 or WP_001295237.1.
- dAMP(2-) + H2O => 2-deoxyadenosine + phosphate in the cytosol. 5-Nucleotidase (dAMP) (EC 3.1.3.5, 3.1.3.89), encoded by ECOLIN_RS22755 or ECOLIN_RS22745 or ECOLIN_RS02845 or ECOLIN_RS22740.
- 2-deoxyadenosine + H2O + H+ => Deoxyinosine + Ammonium in the cytosol. Deoxyadenosine Deaminase (EC 3.5.4.4), encoded by ECOLIN_RS09055 or WP_000567511.1.
- AMP + H2O => Adenosine + phosphate in the cytosol. 5-Nucleotidase (AMP) (EC 3.1.3.5), encoded by ECOLIN_RS22755 or ECOLIN_RS22745 or ECOLIN_RS02845 or ECOLIN_RS22740.
- Adenosine + ATP => ADP + AMP + H+ in the cytosol. Adenosine Kinase (EC 2.7.1.20, 2.7.1.74), encoded by WP_001269525.1 or ECOLIN_RS00555.
- dGMP + H2O => Deoxyguanosine + phosphate in the cytosol. 5-Nucleotidase (dGMP) (EC 3.1.3.5, 3.1.3.89), encoded by ECOLIN_RS22745 or ECOLIN_RS22755 or ECOLIN_RS22740 or ECOLIN_RS02845.
- 3,5-cyclic GMP(1-) + H2O => GMP + H+ in the cytosol. 3, 5-Cyclic-Nucleotide Phosphodiesterase (EC 3.1.4.17, 3.1.4.35), encoded by ECOLIN_RS17500.
- ATP + GMP <=> ADP + GDP in the cytosol. Guanylate Kinase (GMP:ATP) (EC 2.7.4.8), encoded by (ECOLIN_RS23710 or ECOLIN_RS20780 or WP_001295237.1) or (ECOLIN_RS20780 or ECOLIN_RS23710 or WP_001295237.1).
- dATP + GMP <=> dADP + GDP in the cytosol. guanylate kinase (GMPdATP) (EC 2.7.4.8), encoded by ECOLIN_RS20780 or ECOLIN_RS23710 or WP_001295237.1.
- AMP + dATP <=> ADP + dADP in the cytosol. adenylate kinase (dATP), encoded by 316435.3.3293_17.peg.
- ATP + dADP <=> ADP + dATP in the cytosol. Nucleoside-Diphosphate Kinase (ATP:dADP) (EC 2.7.4.6), encoded by ECOLIN_RS14305 or WP_000963841.1.
- ATP + dAMP(2-) <=> ADP + dADP in the cytosol. ATP:AMP Phosphotransferase Ec:2.7.4.11, encoded by ECOLIN_RS02815 or WP_001313630.1.
- GMP + 2 H+ + NADPH => IMP + NADP+ + Ammonium in the cytosol. GMP Reductase (EC 1.7.1.7), encoded by 316435.3.3906.peg.
- L-aspartate + GTP + IMP => N6-(1,2-Dicarboxyethyl)-AMP + GDP + 2 H+ + phosphate in the cytosol. Adenylosuccinate Synthase (EC 6.3.4.4), encoded by 316435.3.2729.peg.
- H2O + IMP + NAD+ => H+ + NADH + Xanthosine 5-phosphate in the cytosol. IMP Dehydrogenase (EC 1.1.1.205), encoded by 316435.3.4767_19.peg.
- ATP + L-glutamine + H2O + Xanthosine 5-phosphate => AMP + L-glutamate + GMP + 2 H+ + Diphosphate in the cytosol. GMP Synthase (EC 6.3.5.2), encoded by 316435.3.4768_17.peg.
- GMP + H2O => Guanosine + phosphate in the cytosol. 5-Nucleotidase (GMP) (EC 3.1.3.5), encoded by ECOLIN_RS02845 or ECOLIN_RS22740 or ECOLIN_RS22755 or ECOLIN_RS22745.
- Guanosine + H2O => Guanine + D-ribose in the cytosol. Guanosine ribohydrolase (EC 3.2.2.1), encoded by ECOLIN_RS00150 or ECOLIN_RS12650.
- ATP + Guanosine => ADP + GMP + H+ in the cytosol. guanosine kinase (EC 2.7.1.73), encoded by ECOLIN_RS02830.
- Guanosine + H2O + H+ <=> Ammonium + xanthosine in the cytosol. Guanosine Aminohydrolase (EC 3.5.4.15), encoded by ECOLIN_RS11975.
- H2O + xanthosine => D-ribose + Xanthine in the cytosol. Xanthosine hydrolase (EC 3.2.2.8), encoded by ECOLIN_RS00150 or ECOLIN_RS12650.
- H2O + Xanthosine 5-phosphate => phosphate + xanthosine in the cytosol. 5-Nucleotidase (XMP) (EC 3.1.3.5), encoded by ECOLIN_RS22740 or ECOLIN_RS02845 or ECOLIN_RS22745 or ECOLIN_RS22755.
- ADP + Reduced thioredoxin => dADP + H2O + Oxidized thioredoxin in the cytosol. Ribonucleoside-Diphosphate Reductase (ADP) (EC 1.17.4.1), encoded by ECOLIN_RS13040 or (ECOLIN_RS14920 and ECOLIN_RS14915 and ECOLIN_RS14925) or ECOLIN_RS13035.
- GDP + Reduced thioredoxin => dGDP + H2O + Oxidized thioredoxin in the cytosol. Ribonucleoside-Diphosphate Reductase (GDP) (EC 1.17.4.1), encoded by ECOLIN_RS13040 or (ECOLIN_RS14915 and ECOLIN_RS14925 and ECOLIN_RS14920) or ECOLIN_RS13035.
- Reduced thioredoxin + UDP => dUDP + H2O + Oxidized thioredoxin in the cytosol. Ribonucleoside-Diphosphate Reductase (UDP) (EC 1.17.4.1), encoded by ECOLIN_RS13040 or (ECOLIN_RS14920 and ECOLIN_RS14925 and ECOLIN_RS14915) or ECOLIN_RS13035.
- ATP + Reduced thioredoxin => dATP + H2O + Oxidized thioredoxin in the cytosol. ribonucleoside-triphosphate reductase (ATP) (EC 1.17.4.2), encoded by ECOLIN_RS24585.
- GTP + Reduced thioredoxin => dGTP + H2O + Oxidized thioredoxin in the cytosol. ribonucleoside-triphosphate reductase (GTP) (EC 1.17.4.2), encoded by ECOLIN_RS24585.
- ATP + H+ + sulfate => 5-adenylyl sulfate(2-) + Diphosphate in the cytosol. Sulfate Adenylyltransferase (EC 2.7.7.4), encoded by 316435.3.242_9.peg or 316435.3.243_10.peg.
- 5-adenylyl sulfate(2-) + ATP => ADP + H+ + Phosphoadenosine phosphosulfate in the cytosol. Adenylyl-Sulfate Kinase (EC 2.7.1.25), encoded by 316435.3.241.peg.
- ATP + Thymidine => ADP + dTMP + H+ in the cytosol. Thymidine Kinase (ATP:Thymidine) (EC 2.7.1.145, 2.7.1.21), encoded by (WP_000068076.1 or ECOLIN_RS07490) or WP_001173653.1.
- ATP + UMP <=> ADP + UDP in the cytosol. UMP Kinase (EC 2.7.4.14, 2.7.4.22, 2.7.4.4), encoded by (WP_001313630.1 or ECOLIN_RS02815) or (ECOLIN_RS23710 or ECOLIN_RS20780 or WP_001295237.1).
- Cytidine + ITP(3-) => CMP + H+ + IDP(3-) in the cytosol. ITPcytidine 5-phosphotransferase (EC 2.7.4.14), encoded by (ECOLIN_RS04820 or WP_000125016.1) or (WP_000808349.1 or ECOLIN_RS15625).
- ATP + IDP(3-) <=> ADP + ITP(3-) in the cytosol. Nucleoside-Diphosphate Kinase (ATP:IDP) (EC 2.7.4.6), encoded by ECOLIN_RS14305 or WP_000963841.1.

Genes: ECOLIN_RS24475, ECOLIN_RS21140, WP_001065677.1, 316435.3.3293_17.peg, WP_001313630.1, ECOLIN_RS02815, WP_000281692.1, ECOLIN_RS17625, ECOLIN_RS21840, WP_001269525.1, ECOLIN_RS00555, WP_000917117.1, ECOLIN_RS17510, 316435.3.241.peg, 316435.3.2729.peg, ECOLIN_RS11455, WP_001060232.1, ECOLIN_RS00275, ECOLIN_RS24480, ECOLIN_RS17500, ECOLIN_RS15505, ECOLIN_RS18275, WP_000207680.1, ECOLIN_RS12160, WP_001295424.1, ECOLIN_RS15625, WP_000808349.1, ECOLIN_RS04820, WP_000125016.1, ECOLIN_RS09055, WP_000567511.1, WP_001234777.1, ECOLIN_RS12155, ECOLIN_RS23710, ECOLIN_RS20780, WP_001295237.1, WP_001257013.1, ECOLIN_RS06340, WP_000068076.1, ECOLIN_RS07490, WP_001173653.1, ECOLIN_RS25165, WP_000283878.1, WP_000224879.1, 316435.3.3906.peg, 316435.3.4768_17.peg, ECOLIN_RS00150, ECOLIN_RS12650, ECOLIN_RS02830, WP_000535977.1, ECOLIN_RS21695, ECOLIN_RS15980, ECOLIN_RS15985, ECOLIN_RS15990, 316435.3.4767_19.peg, ECOLIN_RS14305, WP_000963841.1, 316435.3.4781_16.peg, ECOLIN_RS22740, ECOLIN_RS02845, ECOLIN_RS22745, ECOLIN_RS22755, WP_000057086.1, ECOLIN_RS15515, ECOLIN_RS20790, ECOLIN_RS13830, ECOLIN_RS13040, ECOLIN_RS14920, ECOLIN_RS14915, ECOLIN_RS14925, ECOLIN_RS13035, ECOLIN_RS24585, 316435.3.242_9.peg, 316435.3.243_10.peg, 316435.3.1564_20.peg, ECOLIN_RS11975

Subsystem: Nucleotide interconversion